One subsystem of 78346.15 (emmamglass/ProbioticsAndWomensHealth), a genome-scale metabolic model of Bifidobacterium ruminantium: 6 reactions and 6 genes.
The model file names no subsystems; reactions are grouped by the subsystem or pathway that their identifiers have in BiGG, VMH, KEGG or MetaCyc, so a group may be only a fragment of its pathway.
Identifiers like lzy:LZ3411_2460 are KEGG genes, often of other species, which seem to stand in for this genome's matching genes.

- Xylitol + NAD <-> D-Lyxulose + NADH + H+ in the cytosol. 2,3-cis-polyol(DPN) dehydrogenase (C3-5) (EC 1.1.1.9), encoded by lzy:LZ3411_2460.
- beta-D-Xylose + NADP <-> D-Xylonolactone + NADPH + H+ in the cytosol. D-xylose:NADP+ 1-oxidoreductase (EC 1.1.1.179), encoded by ppy:PPE_00921.
- 2-Dehydro-3-deoxy-D-xylonate <-> Pyruvate + Glycolaldehyde in the cytosol. 2-Dehydro-3-Deoxy-D-Pentonate Glycolaldehyde-Lyase (Pyruvate-Forming) (EC 4.1.2.28), encoded by bbrc:B7019_1471.
- D-Altronate + NAD <-> D-Tagaturonate + NADH + H+ in the cytosol. D-Altronate:NAD+ 3-oxidoreductase (EC 1.1.1.58), encoded by sbu:SpiBuddy_3010.
- Glucuronide + H2O <-> Alcohol + beta-D-Glucuronic acid in the cytosol. beta-D-glucuronoside glucuronosohydrolase (EC 3.2.1.31), encoded by bde:BDP_2112.
- UTP + Glucose-1-phosphate <-> PPi + UDP-glucose in the cytosol. GALU (EC 2.7.7.9), encoded by bad:BAD_0816.

Subsystem: Pentose and glucuronate interconversions